bin_001 (David-Lee86/min-com-choc): Reactions with no subsystem (part 3 of 5)
Organism: an organism or community that the file does not name
835 reactions and 541 genes.

- arsenate [extracellular] + ATP [cytosol] + H2O [cytosol] → arsenate [cytosol] + ADP [cytosol] + phosphate [cytosol] + H+ [cytosol]. RXN-22326, encoded by bin_001_contig5_262390_263196_+.
- 3-phenyl-2-oxopropanoate ⇌ enol-phenylpyruvate in the cytosol. Phenylpyruvate keto-enol-isomerase, no gene assigned.
- dihydrogen phosphate ⇌ phosphate + H+ in the cytosol. RXN-22388, no gene assigned.
- ATP [cytosol] + iron(III) dicitrate [extracellular] + H2O [cytosol] → ADP [cytosol] + phosphate [cytosol] + iron(III) dicitrate [cytosol] + H+ [cytosol]. Fe(III)dicitrate-ABC transport, encoded by (bin_001_contig3_329371_329763_+) or (bin_001_contig3_329757_330044_+).
- hydrogen selenide ⇌ selenide + 2 H+ in the cytosol. RXN-22285, no gene assigned.
- 3-hydroxy-cis,cis-muconate ⇌ 2-maleylacetate in the cytosol. rxn02746, no gene assigned.
- carbonic acid ⇌ hydrogencarbonate + H+ in the cytosol. RXN-18031, no gene assigned.
- hydrogencarbonate ⇌ carbonate + H+ in the cytosol. RXN-18032, no gene assigned.
- 2 ATP + hydrogencarbonate + ammonia → 2 ADP + phosphate + carbamoyl phosphate + H+ in the cytosol. rxn07456, no gene assigned.
- carbamoyl phosphate → cyanate + phosphate + H+ in the cytosol. RXN-17753, no gene assigned.
- hydrogencarbonate + ATP → carboxyphosphate + ADP in the cytosol. RXN-16909, no gene assigned.
- carboxyphosphate + ammonia → carbamate + phosphate + H+ in the cytosol. RXN-22736, no gene assigned.
- ATP + acetyl-CoA + hydrogencarbonate → ADP + phosphate + malonyl-CoA + H+ in the cytosol. Acetyl-CoA:carbon-dioxide ligase (ADP-forming), encoded by (bin_001_contig9_65597_66082_+) or (bin_001_contig9_64737_65600_+) or (bin_001_contig3_140532_141413_-) or (bin_001_contig9_251589_252545_+).
- an [MbtD non-ribosomal peptide synthase] + malonyl-CoA → CoA + a malonyl-[MbtD non-ribosomal peptide synthase] in the cytosol. RXN185E-16, encoded by bin_001_contig4_24503_25495_-.
- malonyl-CoA + a holo [BryP acyl-carrier protein] → CoA + a malonyl-[BryP acyl-carrier protein] in the cytosol. RXN-20482, encoded by bin_001_contig4_24503_25495_-.
- malonyl-CoA + a holo [PedD acyl-carrier protein] → CoA + a malonyl-[PedD acyl-carrier protein] in the cytosol. RXN-20490, encoded by bin_001_contig4_24503_25495_-.
- malonyl-CoA + a holo [BryU acyl-carrier protein] → CoA + a malonyl-[BryU acyl-carrier protein] in the cytosol. RXN-20481, encoded by bin_001_contig4_24503_25495_-.
- malonyl-CoA + a holo [PedN acyl-carrier protein] → CoA + a malonyl[PedN acyl-carrier protein] in the cytosol. RXN-20498, encoded by bin_001_contig4_24503_25495_-.
- hydrogencarbonate + H+ ⇌ CO2 + H2O in the cytosol. Carbonic acid hydro-lyase, encoded by bin_001_contig10_76889_77584_+.
- a double stranded DNA + ATP → a negatively supercoiled DNA + ADP + phosphate in the cytosol. DNA topoisomerase (ATP-hydrolysing), encoded by (bin_001_contig6_56746_59076_+) or (bin_001_contig6_56375_56707_+) or (bin_001_contig5_254859_255953_+).
- ammonia + H+ ⇌ ammonium in the cytosol. RXN-11811, no gene assigned.
- 4-imidazolone-5-propanoate + H2O → formyl-L-isoglutamine in the cytosol. rxn11596, no gene assigned.
- formyl-L-isoglutamine + H2O → L-isoglutamine + formate in the cytosol. RXN-7592, no gene assigned.
- histidinol + 2 NAD+ + H2O → L-histidine + 2 NADH + 3 H+ in the cytosol. L-Histidinol:NAD+ oxidoreductase, encoded by bin_001_contig3_322174_323481_-.
- peptidoglycan dimer with pentapeptide stems (meso-diaminopimelate containing) + H2O → peptidoglycan dimer with a single pentapeptide stem (meso-diaminopimelate containing) + L-alanyl-γ-D-glutamyl-meso-2,6-diaminopimeloyl-D-alanyl-D-alanine in the cytosol. RXN-16938, encoded by (bin_001_contig16_2158_2994_-) or (bin_001_contig16_1989_2126_-).
- H+ + sulfite ⇌ hydrogensulfite in the cytosol. RXN-8315, no gene assigned.
- uridine955/2504/2580 in 23S rRNA → a pseudouridine955/2504/2580 in 23S rRNA in the cytosol. 23S rRNA pseudouridine955/2504/2580 synthase, encoded by bin_001_contig9_180466_181785_+.
- S-adenosyl-L-methionine + a [phospholipid]-oleate → a [phospholipid]-9,10-methyleneoctadecanoate + S-adenosyl-L-homocysteine + H+ in the cytosol. RXN-7421, encoded by bin_001_contig9_153202_154428_+.
- glycerophosphoserine + H2O → sn-glycerol 3-phosphate + L-serine + H+ in the cytosol. Glycerophosphodiester phosphodiesterase (Glycerophosphoserine), encoded by bin_001_contig3_280923_282020_-.
- L-serine → pyruvate + ammonium in the cytosol. L-serine ammonia-lyase, encoded by bin_001_contig5_188368_189243_-.
- (1S,2R)-1-C-(indol-3-yl)glycerol 3-phosphate + L-serine → L-tryptophan + H2O + D-glyceraldehyde 3-phosphate in the cytosol. L-Serine hydro-lyase (adding indoleglycerol-phosphate), encoded by (bin_001_contig3_177045_177860_-) or (bin_001_contig3_177857_179083_-).
- a tRNAsec + L-serine + ATP → an L-seryl-[tRNAsec] + diphosphate + AMP in the cytosol. RXN0-2161, encoded by bin_001_contig4_96505_97767_-.
- palmitoyl-CoA + L-serine + H+ → 3-dehydrosphinganine + CO2 + CoA in the cytosol. Palmitoyl-CoA:L-serine C-palmitoyltransferase (decarboxylating), encoded by bin_001_contig4_9046_10239_+.
- stearoyl-CoA + L-serine + H+ → C20 3-dehydrosphinganine + CO2 + CoA in the cytosol. RXN-20396, encoded by bin_001_contig4_9046_10239_+.
- N-acetyl-α-D-muramoyl-L-alanine(1-) + H2O → N-acetyl-D-muramate + L-alanine in the cytosol. RXN-14267, encoded by (bin_001_contig16_2158_2994_-) or (bin_001_contig16_1989_2126_-).
- (Z)-2-methylureidoacrylate + H2O + H+ → (Z)-2-methylaminoacrylate + CO2 + ammonium in the cytosol. (Z)-2-methylureidoacrylate peracid amidohydrolase, encoded by bin_001_contig22_130080_130679_-.
- an sn-glycero-3-phospho-N-(acyl)ethanolamine + H2O → an N-acylethanolamine + sn-glycerol 3-phosphate + H+ in the cytosol. RXN-20557, encoded by bin_001_contig3_280923_282020_-.
- (Z)-2-methylureidoacrylate + H2O → (Z)-2-methylaminoacrylate + carbamate + H+ in the cytosol. (Z)-2-methylureidoacrylate-peracid amidohydrolase, no gene assigned.
- glycerophosphoglycerol + H2O → glycerol + sn-glycerol 3-phosphate + H+ in the cytosol. Glycerophosphodiester phosphodiesterase (Glycerophosphoglycerol), encoded by bin_001_contig3_280923_282020_-.
- an L-phenylalanyl-[tRNAPhe] + an N-terminal L-lysyl-[protein] → L-phenylalanyl-L-lysyl-[protein] + a tRNAPhe + H+ in the cytosol. RXN-17848, encoded by bin_001_contig9_171689_172351_+.
- α-D-glucose 6-phosphate ⇌ β-D-glucose 6-phosphate in the cytosol. alpha-D-Glucose 6-phosphate ketol-isomerase, no gene assigned.
- (Z)-3-ureidoacrylate + H2O + H+ → (Z)-3-aminoacrylate + CO2 + ammonium in the cytosol. (Z)-3-ureidoacrylate peracid amidohydrolase, encoded by bin_001_contig22_130080_130679_-.
- H+ + (Z)-3-aminoacrylate + H2O → 3-oxopropanoate + ammonium in the cytosol. R09983, no gene assigned.
- sn-glycero-3-phosphoethanolamine + H2O → sn-glycerol 3-phosphate + ethanolamine + H+ in the cytosol. glycerophosphorylethanolamine phosphodiesterase, encoded by bin_001_contig3_280923_282020_-.
- (Z)-3-ureidoacrylate + H2O → (Z)-3-aminoacrylate + carbamate + H+ in the cytosol. peroxyureidoacrylate/ureidoacrylate amidohydrolase, no gene assigned.
- an L-phenylalanyl-[tRNAPhe] + an N-terminal arginyl-[protein] → L-phenylalanyl-L-arginyl-[protein] + a tRNAPhe + H+ in the cytosol. RXN-17847, encoded by bin_001_contig9_171689_172351_+.
- sn-glycero-3-phospho-N-(arachidonoyl)ethanolamine + H2O → anandamide + sn-glycerol 3-phosphate + H+ in the cytosol. RXN-20556, encoded by bin_001_contig3_280923_282020_-.
- 2-oxoglutaramate → 2-hydroxy-5-oxoproline in the cytosol. RXN-15651, no gene assigned.
- hydrosulfide ⇌ S2- + H+ in the cytosol. RXN-22287, no gene assigned.
- 4-(methylsulfanyl)-2-oxobutanoate + hydroxyl radical → ethene + methanethiol + 2 CO2 in the cytosol. RXN-12539, no gene assigned.
- NADPH + H2O → (S)-NADPHX in the cytosol. RXN-20457, no gene assigned.
- a sugar phosphate + H2O → a sugar + phosphate in the cytosol. sugar-phosphatase, encoded by bin_001_contig3_280179_280868_-.
- NAD+ + NADPH ⇌ NADH + NADP+ in the cytosol. NADPH:NAD+ oxidoreductase (B-specific), encoded by bin_001_contig3_278617_280089_+.
- 2-keto-L-gulonate + NADP+ ⇌ 2,5-didehydro-D-gluconate + NADPH + H+ in the cytosol. 2-dehydro-L-idonate:NADP+ 5-oxidoreductase, encoded by (bin_001_contig3_274696_275325_+) or (bin_001_contig3_275340_275564_+).
- H2O + diphosphate → H+ + 2 phosphate in the cytosol. Pyrophosphate phosphohydrolase, encoded by bin_001_contig5_223574_224101_-.
- trans-dienelactone + H2O → H+ + 2-maleylacetate in the cytosol. 4-carboxymethylenebut-2-en-4-olide lactonohydrolase, encoded by (bin_001_contig22_237495_238169_+) or (bin_001_contig22_125508_126257_-).
- γ-L-glutamyl 5-phosphate → 5-oxo-L-proline + phosphate + H+ in the cytosol. RXN-19022, no gene assigned.
- FAD → AMP + riboflavin cyclic-4',5'-phosphate in the cytosol. FAD AMP-lyase (cyclic-FMN-forming), encoded by (bin_001_contig16_138673_139371_-) or (bin_001_contig16_138021_138341_-) or (bin_001_contig16_138416_138781_-).
- 2-chloro-cis-dienelactone + H2O → H+ + 2-chloromaleylacetate in the cytosol. rxn03801, encoded by (bin_001_contig22_237495_238169_+) or (bin_001_contig22_125508_126257_-).
- 4 S-adenosyl-L-methionine + adenine1518/adenine1519 in 16S rRNA → N6-dimethyladenine1518/N6-dimethyladenine1519in 16S rRNA + 4 S-adenosyl-L-homocysteine + 4 H+ in the cytosol. 16S rRNA (adenine1518-N6/adenine1519-N6)-dimethyltransferase, encoded by bin_001_contig9_155059_155256_-.
- a 23S rRNA uridine1911/1915/1917 → a pseudouridine1911/1915/1917 in 23S rRNA in the cytosol. 23S rRNA pseudouridine1911/1915/1917 synthase, encoded by bin_001_contig5_202331_203314_-.
- 5-chloro-trans-dienelactone + H2O → 5-chloromaleylacetate + H+ in the cytosol. RXN-9887, encoded by (bin_001_contig22_237495_238169_+) or (bin_001_contig22_125508_126257_-).
- NADH + H2O → (S)-NADHX in the cytosol. RXN-12753, no gene assigned.
- 2-chloro-trans-dienelactone + H2O → 2-chloromaleylacetate + H+ in the cytosol. DIENELACHYDRO-RXN, encoded by (bin_001_contig22_237495_238169_+) or (bin_001_contig22_125508_126257_-).
- 2,5-dichloro-trans-dienelactone + H2O → 2,5-dichloromaleylacetate + H+ in the cytosol. 4-carboxymethylenebut-2-en-4-olide lactonohydrolase, encoded by (bin_001_contig22_237495_238169_+) or (bin_001_contig22_125508_126257_-).
- S-adenosyl-L-methionine + a cis-delta19-37-methoxy-38-methyl-C57:1-[acp] → a cis-methoxy-C59-meroacyl-[acp] + S-adenosyl-L-homocysteine + H+ in the cytosol. cis-cyclopropane-Δ19-37-hydroxy-38-methyl-C57:1-[acp] synthase, encoded by bin_001_contig9_153202_154428_+.
- 2-dehydro-3-deoxy-D-octonate ⇌ 3-deoxy-α-D-manno-2-octulosonate in the cytosol. RXN-18392, no gene assigned.
- a [protein]-L-tyrosine phosphate + H2O → phosphate + a [protein]-L-tyrosine in the cytosol. PPT-phosphatase, encoded by bin_001_contig16_136633_137097_+.
- a [protein]-L-tyrosine + 2 dioxygen → topaquinone + hydrogen peroxide + H+ in the cytosol. RXN-16454, no gene assigned.
- H2O + 2-phosphoglycolate → glycolate + phosphate in the cytosol. 2-Phosphoglycolate phosphohydrolase, encoded by (bin_001_contig8_193767_194429_-) or (bin_001_contig8_140854_141387_-).
- cis-dienelactone + H2O → 2-maleylacetate + H+ in the cytosol. 4-Carboxymethylenebut-2-en-4-olide lactonohydrolase, encoded by (bin_001_contig22_237495_238169_+) or (bin_001_contig22_125508_126257_-).
- coproporphyrin III + Fe2+ → Fe-coproporphyrin III + 2 H+ in the cytosol. RXN-17518, encoded by bin_001_contig3_243471_244517_-.
- all-trans-hexaprenyl diphosphate + 4-aminobenzoate ⇌ 3-all trans-hexaprenyl-4-aminobenzoate + diphosphate in the cytosol. p-aminobenzoate:hexaprenyldiphosphate heaxaprenyltransferase, encoded by bin_001_contig22_122591_123508_+.
- L-phosphinothricin + acetyl-CoA → H+ + CoA + N-acetylphosphinothricin in the cytosol. acetyl-CoA:phosphinothricin N-acetyltransferase, encoded by bin_001_contig8_136515_137027_-.
- S-adenosyl-L-methionine + a [phospholipid]-palmitoleate → a [phospholipid]-8-(2-hexylcyclopropyl)octanoate + S-adenosyl-L-homocysteine + H+ in the cytosol. RXN1G01-65, encoded by bin_001_contig9_153202_154428_+.
- demethyl-L-phosphinothricin + acetyl-CoA → H+ + N-acetyldemethyl-L-phosphinothricin + CoA in the cytosol. acetyl-CoA:demethylphosphinothricin N-acetyltransferase, encoded by bin_001_contig8_136515_137027_-.
- a pyrimidine ribonucleotide + H2O → D-ribose 5-phosphate + a pyrimidine base in the cytosol. Pyr5N, encoded by bin_001_contig3_237140_237721_+.
- S-adenosyl-L-methionine + a cis-delta21-39-oxo-40-methyl-C59:1-[acp] → a cis-keto-C60-meroacyl-[acp] + S-adenosyl-L-homocysteine + H+ in the cytosol. cis-Δ21-39-hydroxy-40-methyl-C59:1-[acp] reductase, encoded by bin_001_contig9_153202_154428_+.
- all-trans-nonaprenyl diphosphate + 4-Hydroxybenzoate → 4-hydroxy-3-nonaprenylbenzoate + diphosphate in the cytosol. solanesyl-diphosphate:4-hydroxybenzoate nonaprenyltransferase, encoded by bin_001_contig22_122591_123508_+.
- CMP + H2O → cytosine + D-ribofuranose 5-phosphate in the cytosol. Cytidine-5'-monophosphate phosphoribo(deoxyribo)hydrolase, encoded by bin_001_contig3_237140_237721_+.
- all-trans-decaprenyl diphosphate + 4-Hydroxybenzoate → 4-hydroxy-3-decaprenylbenzoate + diphosphate in the cytosol. 4-hydroxybenzoate decaprenyltransferase, encoded by bin_001_contig22_122591_123508_+.
- all-trans-heptaprenyl diphosphate + 4-Hydroxybenzoate → 4-hydroxy-3-heptaprenylbenzoate + diphosphate in the cytosol. RXN-9222, encoded by bin_001_contig22_122591_123508_+.
- a peptide with an N-terminal Xaa-L-proline + H2O → a proteinogenic amino acid + a peptide with an N-terminal L-proline + H+ in the cytosol. 3.4.11.1-RXN, encoded by (bin_001_contig8_136028_136510_-) or (bin_001_contig8_134739_135983_-).
- all-trans-hexaprenyl diphosphate + 4-Hydroxybenzoate → 4-hydroxy-3-hexaprenylbenzoate + diphosphate in the cytosol. rxn03894, encoded by bin_001_contig22_122591_123508_+.
- ADP-D-ribose + H2O → AMP + D-ribofuranose 5-phosphate + 2 H+ in the cytosol. ADPribose ribophosphohydrolase, encoded by bin_001_contig3_230098_230676_-.
- an isoprenoid diphosphate + 4-Hydroxybenzoate → a 4-hydroxy-3-polyprenylbenzoate + diphosphate in the cytosol. 4-hydroxybenzoate nonaprenyltransferase, encoded by bin_001_contig22_122591_123508_+.
- S-adenosyl-L-methionine + a uracil1498 in 16S rRNA → S-adenosyl-L-homocysteine + an N3-methyluracil1498 in 16S rRNA + H+ in the cytosol. 16S rRNA (uracil1498-N3)-methyltransferase, encoded by bin_001_contig22_121780_122505_-.
- a double stranded DNA + H2O → a double stranded DNA with 5'-terminal phosphate in the cytosol. type II restriction enzyme, encoded by bin_001_contig8_120284_123331_+.
- 1-kestotriose + H2O → D-fructofuranose + sucrose in the cytosol. RXN-1841, encoded by (bin_001_contig3_228362_229114_-) or (bin_001_contig3_229111_230070_-).
- sucrose + a levan → a levan + D-glucopyranose in the cytosol. LEVANSUCRASE-RXN, encoded by (bin_001_contig19_24196_25488_+) or (bin_001_contig2_28598_30211_-).
- a levan + H2O → a fructooligosaccharide in the cytosol. (2->6)-beta-D-fructan fructanohydrolase, encoded by (bin_001_contig3_228362_229114_-) or (bin_001_contig3_229111_230070_-).
- sucrose + 6-kestotriose → 6,6-kestotetraose + D-glucopyranose in the cytosol. RXN-9068, encoded by (bin_001_contig19_24196_25488_+) or (bin_001_contig2_28598_30211_-).
- 2,2-dichloroacetate + H2O → glyoxylate + 2 chloride + 2 H+ in the cytosol. RXN-19609, encoded by (bin_001_contig9_35086_35694_-) or (bin_001_contig16_117718_118386_-) or (bin_001_contig9_109629_110102_+) or (bin_001_contig9_110117_110287_+) or (bin_001_contig3_511375_512076_-) or (bin_001_contig3_512949_513620_-).
- an N-terminal-L-methionyl-glycyl-[protein] + H2O → an N-terminal glycyl-[protein] + L-methionine in the cytosol. RXN-17875, encoded by bin_001_contig9_120560_121366_+.
- scyllo-inositol + NADP+ ⇌ scyllo-inosose + NADPH + H+ in the cytosol. scyllo-inositol:NADP+ oxidoreductase, encoded by bin_001_contig5_179136_180203_+.
- an N-terminal-L-methionyl-L-valyl-[protein] + H2O → an N-terminal L-valyl-[protein] + L-methionine in the cytosol. RXN-17878, encoded by bin_001_contig9_120560_121366_+.
- an N-terminal-L-methionyl-L-cysteinyl-[protein] + H2O → an N-terminal L-cysteinyl-[protein] + L-methionine in the cytosol. RXN-17874, encoded by bin_001_contig9_120560_121366_+.
- an N-terminal L-cysteinyl-[protein] + hydrogen peroxide → an N-terminal 3-sulfeno-L-alanyl-[protein] + H2O in the cytosol. RXN-17881, no gene assigned.
- an N-terminal 3-sulfeno-L-alanyl-[protein] + hydrogen peroxide → an N-terminal 3-sulfino-L-alanyl-[protein] + H2O in the cytosol. RXN-17882, no gene assigned.
- an N-terminal 3-sulfino-L-alanyl-[protein] + hydrogen peroxide → an N-terminal 3-sulfo-L-alanyl-[protein] + H2O + H+ in the cytosol. RXN-17883, no gene assigned.
- chorismate + ammonia + H+ → 4-amino-4-deoxychorismate + H2O in the cytosol. RXN-22713, no gene assigned.
- an N-terminal-L-methionyl-L-threonyl-[protein] + H2O → an N-terminal L-threonyl-[protein] + L-methionine in the cytosol. RXN-17877, encoded by bin_001_contig9_120560_121366_+.
- an N-terminal-L-methionyl-L-alanyl-[protein] + H2O → an N-terminal L-alanyl-[protein] + L-methionine in the cytosol. RXN-17873, encoded by bin_001_contig9_120560_121366_+.
- S-adenosyl-L-methionine + a cytidine1402 in 16S rRNA → S-adenosyl-L-homocysteine + a 2'-O-methylcytidine1402 in 16S rRNA + H+ in the cytosol. 16S rRNA (cytidine1402-2'-O)-methyltransferase, encoded by bin_001_contig22_118766_119710_+.
- an N6-(1-hydroxy-2-oxopropyl)-[protein]-L-lysine + H2O → a [protein]-L-lysine + (R)-lactate in the cytosol. RXN-17632, encoded by bin_001_contig16_115935_116462_-.
- a peptide with an N-terminal L-methionine + H2O → L-methionine + a peptide in the cytosol. L-methionine aminopeptidase, encoded by bin_001_contig9_120560_121366_+.
- an N-terminal-L-methionyl-L-seryl-[protein] + H2O → an N-terminal L-seryl-[protein] + L-methionine in the cytosol. RXN-17876, encoded by bin_001_contig9_120560_121366_+.
- a nucleoside cyclic 3',5'-monophosphate + H2O → a nucleoside 5'-monophosphate + H+ in the cytosol. Adenosine 3',5'-phosphate 5'-nucleotidohydrolase, encoded by (bin_001_contig5_132942_133235_+) or (bin_001_contig5_132977_133924_+).
- a 27-hydroxyoctacosanoyl-[acp] + α-Kdo-(2->4)-α-Kdo-(2→6)-lipid IVA (Brucella) → α-Kdo-(2->4)-α-Kdo-(2->6)-(27-hydroxyoctacosanoyl)-lipid IVA (Brucella) + a soluble [acyl-carrier protein] in the cytosol. RXN2B4Q-66, encoded by (bin_001_contig22_115911_116606_+) or (bin_001_contig22_116566_116844_+).
- an octanoyl-[acp] + [glycine cleavage system lipoyl-carrier protein]-L-lysine ⇌ a [glycine-cleavage complex H protein] N6-octanoyl-L-lysine + a soluble [acyl-carrier protein] + H+ in the cytosol. octanoyl:GcvH transferase, encoded by bin_001_contig8_241797_242612_+.
- methanol + hydrogen peroxide → formaldehyde + 2 H2O in the cytosol. Hydorogen-peroxide:hydrogen-peroxide oxidoreductase, encoded by bin_001_contig9_113401_115512_-.
- β-aspartyl dipeptide + H2O → L-aspartate + a proteinogenic amino acid in the cytosol. RXN0-3241, encoded by bin_001_contig5_131898_133031_-.
- ATP + L-aspartate + ammonia → diphosphate + AMP + L-asparagine in the cytosol. L-Aspartate:ammonia ligase (AMP-forming), no gene assigned.
- L-asparagine ⇌ D-asparagine in the cytosol. amino-acid racemase, encoded by bin_001_contig21_5754_6446_-.
- L-aspartate + H+ → L-alanine + CO2 in the cytosol. L-Aspartate 4-carboxy-lyase, encoded by bin_001_contig2_63848_65437_+.
- L-aspartate → D-aspartate in the cytosol. L-Aspartate racemase, encoded by bin_001_contig21_5754_6446_-.
- O-ureido-L-homoserine + L-aspartate + ATP → H+ + canavaninosuccinate + AMP + diphosphate in the cytosol. RXN-10, encoded by bin_001_contig22_67523_68686_+.
- N-β-aspartyl-L-arginine + H2O → L-aspartate + L-arginine in the cytosol. RXN-21711, encoded by bin_001_contig5_131898_133031_-.
- a stearoyl-[acp] + α-Kdo-(2->4)-α-Kdo-(2->6)-lipid IVA (H. pylori) → α-Kdo-(2->4)-α-Kdo-(2->6)-(octadecanoyl)-lipid IVA (H. pylori) + a soluble [acyl-carrier protein] in the cytosol. RXN2DNV-6, encoded by (bin_001_contig22_115911_116606_+) or (bin_001_contig22_116566_116844_+).
- a [peptide] with N-terminal β aspartate + H2O → L-aspartate + a peptide in the cytosol. beta-aspartyl dipeptidase, encoded by bin_001_contig5_131898_133031_-.
- L-threonine → 2-oxobutanoate + ammonium in the cytosol. L-threonine ammonia-lyase, encoded by (bin_001_contig5_130497_131465_+) or (bin_001_contig9_139765_140976_-).
- H+ + an adenine34 in tRNA + H2O → a hypoxanthine 34 in tRNAs + ammonium in the cytosol. ADAR1, encoded by bin_001_contig3_219434_219916_+.
- a palmitoyl-[acp] + α-Kdo-(2->4)-α-Kdo-(2→6)-lipid IVA (Brucella) → α-Kdo-(2->4)-α-Kdo-(2->6)-(palmitoyl)-lipid IVA (Brucella) + a soluble [acyl-carrier protein] in the cytosol. RXN2B4Q-56, encoded by (bin_001_contig22_115911_116606_+) or (bin_001_contig22_116566_116844_+).
- a thiocarboxylated [SAMP] C-terminal glycine + a uridine34 in tRNA + ATP + H2O → a [SAMP] C-terminal glycine + a 2-thiouridine34 in tRNA + AMP + diphosphate + 2 H+ in the cytosol. RXN-18693, encoded by bin_001_contig9_108564_109625_+.
- a peptidoglycan + H2O → a peptidoglycan with N-acetyl-β-D-glucosamine at the reducing end + a peptidoglycan with N-acetylmuramoyl-pentapeptide at the non-reducing end in the cytosol. RXN-22591, encoded by bin_001_contig14_56209_58419_+.
- 7,8-dihydropterin + H2O + H+ ⇌ 7,8-dihydrolumazine + ammonium in the cytosol. dihydropterin deaminase, encoded by (bin_001_contig3_219434_219916_+) or (bin_001_contig8_343859_344944_+).
- a peptidoglycan (L. plantarum) + H2O → a peptidoglycan with N-acetyl-β-D-glucosamine at the reducing end (L. plantarum) + a peptidoglycan with N-acetylmuramoyl-pentadepsipeptide at the non-reducing end (L. plantarum) in the cytosol. RXN-22612, encoded by bin_001_contig14_56209_58419_+.
- 7,8-dihydroneopterin 3'-triphosphate → (6R)-6-pyruvoyl-5,6,7,8-tetrahydropterin + triphosphate + H+ in the cytosol. 2-Amino-4-hydroxy-6-(erythro-1,2,3-trihydroxypropyl), encoded by bin_001_contig5_128550_129083_-.
- 5-methylcytosine + H2O + H+ ⇌ thymine + ammonium in the cytosol. 5-Methylcytosine aminohydrolase, encoded by bin_001_contig3_219434_219916_+.
- N-acetyl-β-D-glucosaminyl-(1 → 4)-N-acetyl-β-D-muramate + H2O → N-acetyl-β-D-glucosamine + N-acetyl-D-muramate in the cytosol. RXN-21432, encoded by bin_001_contig14_56209_58419_+.
- H+ + 5-fluorocytosine + H2O ⇌ 5-fluorouracil + ammonium in the cytosol. RXN-14129, encoded by bin_001_contig3_219434_219916_+.
- N,N',N''-triacetylchitotriose + H2O → N,N'-diacetylchitobiose + N-Acetyl-D-glucosamine in the cytosol. chitotriose β-N-acetylglucosaminidase, encoded by bin_001_contig14_56209_58419_+.
- N,N'-diacetylchitobiose + H2O → N-acetyl-β-D-glucosaminyl-(1→4)-D-glucosamine + acetate in the cytosol. 2-(acetylamino)-4-O-[2-(acetylamino)-2-deoxy-beta-D-glucopyranosyl]-2-deoxy-D-glucopyranose acetylhydrolase, encoded by bin_001_contig5_54189_55043_-.
- N,N'-diacetylchitobiose + H2O → 2 N-Acetyl-D-glucosamine in the cytosol. N,N'-diacetylchitobiose β-N-acetylglucosaminidase, encoded by bin_001_contig14_56209_58419_+.
- uridine2605 in 23S rRNA → a pseudouridine2605 in 23S rRNA in the cytosol. 23S rRNA pseudouridine2605 synthase, encoded by bin_001_contig3_217878_218678_-.
- IMP + H2O → inosine + phosphate in the cytosol. Inosine 5'-monophosphate phosphohydrolase, encoded by bin_001_contig5_124216_124995_+.
- inosine + H2O → D-ribofuranose + hypoxanthine in the cytosol. Inosine ribohydrolase, no gene assigned.
- S-adenosyl-L-methionine + a guanine966 in 16S rRNA → S-adenosyl-L-homocysteine + an N2-methylguanine966 in 16S rRNA + H+ in the cytosol. 16S rRNA (guanine966-N2)-methyltransferase, encoded by bin_001_contig3_217310_217873_-.
- an N-acetyl-β-D-hexosaminide + H2O → an N-acetyl-β-D-hexosamine + an alcohol in the cytosol. 3.2.1.52-RXN, encoded by bin_001_contig14_56209_58419_+.
- UDP-α-D-glucose ⇌ H2O + UDP-4-dehydro-6-deoxy-α-D-glucose in the cytosol. UDPglucose 4,6-hydro-lyase, encoded by bin_001_contig3_209447_210403_+.
- 7,8-dihydromonapterin → glycolaldehyde + 6-(hydroxymethyl)-7,8-dihydropterin in the cytosol. RXN-10857, encoded by bin_001_contig5_120949_121812_+.
- D-glycerate + NAD+ ⇌ H+ + tartronate semialdehyde + NADH in the cytosol. (R)-Glycerate:NAD+ oxidoreductase, no gene assigned.
- 6-[1-hydroxyethyl]-7-methyl-7,8-dihydropterin + ATP ⇌ [1-(2-amino-7-methyl-4-oxo-7,8-dihydro-3H-pteridin-6-yl)]ethyl diphosphate + AMP + H+ in the cytosol. RXN-15733, encoded by bin_001_contig5_120949_121812_+.
- S-adenosyl-L-methionine + a guanine527 in 16S rRNA → S-adenosyl-L-homocysteine + an N7-methylguanine527 in 16S rRNA in the cytosol. 16S rRNA (guanine527-N7)-methyltransferase, encoded by bin_001_contig3_185965_186549_+.
- 2-amino-2'-deoxy-N6-[(2S)-succino]adenylate → dZMP + fumarate in the cytosol. RXN-22497, encoded by bin_001_contig8_84195_85541_+.
- ATP + dZMP → ADP + dZDP in the cytosol. RXN-22498, encoded by bin_001_contig3_286275_286910_-.
- 2 GTP → cyclic di-3',5'-guanylate + 2 diphosphate in the cytosol. rxn07846, encoded by (bin_001_contig5_116977_118350_-) or (bin_001_contig14_17141_18268_-).
- cyclic di-3',5'-guanylate + H2O → H+ + 5'-phosphoguanylyl(3'→5')guanosine in the cytosol. cyclic bis(3->5')diguanylate 3-guanylylhydrolase, encoded by bin_001_contig4_28503_30479_-.
- a 1-(1-alkenyl)-sn-glycero-3-phosphocholine + H2O → a 1-alk-1-enyl-sn-glycerol + phosphocholine + H+ in the cytosol. RXN-17737, encoded by (bin_001_contig2_1352_1867_-) or (bin_001_contig14_12243_13886_-) or (bin_001_contig9_2865_5315_+) or (bin_001_contig2_1909_3183_-).
- L-gulono-1,4-lactone + H2O ⇌ L-gulonate + H+ in the cytosol. L-Gulono-1,4-lactone lactonohydrolase, encoded by (bin_001_contig8_464483_465397_+) or (bin_001_contig9_331450_332208_-) or (bin_001_contig3_174238_175188_+) or (bin_001_contig9_331178_331534_-).
- a plasmenylcholine + H2O → a 2-acyl-1-Z-alk-1-enyl-sn-glycerol + phosphocholine + H+ in the cytosol. RXN-17750, encoded by (bin_001_contig2_1352_1867_-) or (bin_001_contig14_12243_13886_-) or (bin_001_contig9_2865_5315_+) or (bin_001_contig2_1909_3183_-).
- a plasmenylethanolamine + H2O ⇌ a 2-acyl-1-Z-alk-1-enyl-sn-glycerol + O-phosphoethanolamine + H+ in the cytosol. RXN-17734, encoded by (bin_001_contig2_1352_1867_-) or (bin_001_contig14_12243_13886_-) or (bin_001_contig9_2865_5315_+) or (bin_001_contig2_1909_3183_-).
- a 1-acyl-2-arachidonoyl-phosphatidylcholine + H2O → an 1-acyl-2-arachidonoyl-sn-glycerol + phosphocholine + H+ in the cytosol. RXN-20534, encoded by (bin_001_contig2_1352_1867_-) or (bin_001_contig14_12243_13886_-) or (bin_001_contig9_2865_5315_+) or (bin_001_contig2_1909_3183_-).
- S-adenosyl-L-methionine + guanosine2251 in 23S rRNA → 2-O-methylguanosine2251 in 23S rRNA + S-adenosyl-L-homocysteine + H+ in the cytosol. 23S rRNA (guanosine2251-2'-O)-methyltransferase, encoded by bin_001_contig3_168787_169602_-.
- an oligopeptide + H2O → 2 a peptide in the cytosol. 68000-M signalpeptide hydrolase, encoded by bin_001_contig3_155352_157547_+.
- H2O + a protein → 2 a peptide + 2 H+ in the cytosol. 3.4.21.92-RXN, encoded by (bin_001_contig3_220936_221604_+) or (bin_001_contig6_132072_133199_+) or (bin_001_contig3_220046_220939_+) or (bin_001_contig3_146034_147557_+).
- chorismate + ammonia + H+ → (2S)-2-amino-4-deoxy-chorismate + H2O in the cytosol. RXN-22711, no gene assigned.
- (2S)-2-amino-4-deoxy-chorismate + ammonia → 4-amino-4-deoxychorismate + ammonia in the cytosol. RXN-22439, no gene assigned.
- (2S)-2-amino-4-deoxy-chorismate → anthranilate + pyruvate + H+ in the cytosol. RXN-22729, no gene assigned.
- a 1-O-(alk-1-enyl)-sn-glycero-3-phosphoethanolamine + H2O → a 1-alk-1-enyl-sn-glycerol + O-phosphoethanolamine + H+ in the cytosol. RXN-17738, encoded by (bin_001_contig2_1352_1867_-) or (bin_001_contig14_12243_13886_-) or (bin_001_contig9_2865_5315_+) or (bin_001_contig2_1909_3183_-).
- D-gluconate + NADP+ ⇌ 2-keto-D-gluconate + NADPH + H+ in the cytosol. D-gluconate:NADP+ oxidoreductase, encoded by bin_001_contig3_14451_15383_+.
- D-gluconate + FAD + H+ ⇌ 2-keto-D-gluconate + FADH2 in the cytosol. D-Gluconate:(acceptor) 2-oxidoreductase, encoded by (bin_001_contig6_88231_88884_+) or (bin_001_contig6_88895_90673_+).
- a reduced flavodoxin + NADP+ ⇌ an oxidized flavodoxin + NADPH + H+ in the cytosol. Adrenodoxin reductase, encoded by bin_001_contig4_88979_89890_-.
- H2O + repressor LexA → cleaved repressor LexA in the cytosol. LexA repressor, encoded by bin_001_contig8_60151_60636_-.
- a peptide with a leader sequence + H2O → a peptide + a leader sequence in the cytosol. Escherichia coli leader peptidase, encoded by (bin_001_contig9_266913_267719_+) or (bin_001_contig3_129853_130569_+).
- NADP+ [extracellular] + H+ [extracellular] + 2 e- [cytosol] → NADPH [extracellular]. RXN-19772, no gene assigned.
- a CDP-diacylglycerol + a phosphatidylglycerol ⇌ a cardiolipin + CMP + H+ in the cytosol. RXN-8141, encoded by bin_001_contig8_58648_59256_+.
- leukotriene D4 + H2O → glycine + leukotriene E4 in the cytosol. LTD4 dipeptidase, encoded by bin_001_contig8_55302_56312_+.
- S-adenosyl-L-methionine + a guanine46 in tRNA → an N7-methylguanine46 in tRNA + S-adenosyl-L-homocysteine in the cytosol. 7-methylguanine transfer ribonucleate methylase, encoded by bin_001_contig3_120176_120790_-.
- S-adenosyl-L-methionine + a cytosine967 in 16S rRNA → a 5-methylcytosine967 in 16S rRNA + S-adenosyl-L-homocysteine + H+ in the cytosol. 16S rRNA (cytosine967-C5)-methyltransferase, encoded by (bin_001_contig8_49754_51055_+) or (bin_001_contig9_98404_99663_+).
- acetoacetyl-CoA + NADPH + H+ → (S)-3-hydroxybutanoyl-CoA + NADP+ in the cytosol. (S)-3-Hydroxybutanoyl-CoA:NADP+ oxidoreductase, encoded by bin_001_contig8_473063_473884_-.
- a [protein] with an N-terminal L-glutamine → a [protein] with an N-terminal 5-oxo-L-proline + ammonium in the cytosol. RXN-19145, encoded by bin_001_contig3_10878_11714_-.
- aminomalonate + H+ → glycine + CO2 in the cytosol. RXN-19770, encoded by bin_001_contig2_63848_65437_+.
- a protein + ATP + H2O → 2 a peptide + ADP + phosphate in the cytosol. ATP-dependent HslV-HslU proteinase, encoded by bin_001_contig4_60722_61180_-.
- L-xylulose + ATP ⇌ H+ + L-xylulose 5-phosphate + ADP in the cytosol. ATP:L-xylulose 5-phosphotransferase, encoded by bin_001_contig8_455286_456926_-.
- D-tagatofuranose + ATP → H+ + D-tagatofuranose 6-phosphate + ADP in the cytosol. ATP:D-tagatose 6-phosphotransferase, encoded by bin_001_contig2_49751_50998_+.
- D-tagatofuranose 6-phosphate ⇌ keto-D-tagatose 6-phosphate in the cytosol. RXN-16992, no gene assigned.
- ATP + H2O + a supercoiled duplex DNA → ADP + phosphate + 2 a single stranded DNA in the cytosol. RXN0-4261, encoded by (bin_001_contig8_137916_140135_-) or (bin_001_contig1_14036_15526_+) or (bin_001_contig9_204122_205180_+) or (bin_001_contig5_50554_52278_+) or (bin_001_contig22_232158_235043_+) or (bin_001_contig5_46050_48743_+) or (bin_001_contig8_160953_162794_+) or (bin_001_contig5_48740_50614_+) or (bin_001_contig9_203520_204125_+) or (bin_001_contig3_276112_277620_-) or (bin_001_contig8_255255_256847_+).
- a single stranded DNA + H2O → a ribonucleoside 5'-monophosphate + a single-stranded oligodeoxyribonucleotide in the cytosol. E. coli exonuclease VII, encoded by (bin_001_contig22_62195_62458_+) or (bin_001_contig16_6664_7485_-) or (bin_001_contig16_7482_8099_-).
- a ribonucleoside 5'-monophosphate + H2O → a ribonucleoside + phosphate in the cytosol. Adenosine 5'-monophosphate phosphohydrolase, encoded by bin_001_contig5_124216_124995_+.
- ATP + H2O + a supercoiled duplex DNA → ADP + phosphate + H+ + 2 a single stranded DNA in the cytosol. ATP phosphohydrolase (protein-secreting), encoded by (bin_001_contig8_137916_140135_-) or (bin_001_contig1_14036_15526_+) or (bin_001_contig9_204122_205180_+) or (bin_001_contig5_50554_52278_+) or (bin_001_contig22_232158_235043_+) or (bin_001_contig5_46050_48743_+) or (bin_001_contig8_160953_162794_+) or (bin_001_contig5_48740_50614_+) or (bin_001_contig9_203520_204125_+) or (bin_001_contig3_276112_277620_-) or (bin_001_contig8_255255_256847_+).